262727.7 (emmamglass/PATHGENN): Glycine, serine and threonine metabolism
Organism: Haemophilus influenzae R2846
21 reactions and 26 genes.
The model file names no subsystems; reactions are grouped by the subsystem or pathway that their identifiers have in BiGG, VMH, KEGG or MetaCyc, so a group may be only a fragment of its pathway.
Gene identifiers with a prefix, such as rsq:Rsph17025_2498, appear to be sequence matches in KEGG and can belong to other species.

1. Creatine amidinohydrolase (rxn01142_c), EC 3.5.3.3
   Creatine + H2O => Urea + Sarcosine  (cytosol)
   Genes: rsq:Rsph17025_2498

2. Homoserine Dehydrogenase (rxn27933_c), EC 1.1.1.3
   L-Homoserine + NAD <=> L-Aspartate4-semialdehyde + NADH + H+  (cytosol)
   Genes: hip:CGSHiEE_02840

3. Homoserine Dehydrogenase (rxn27932_c), EC 1.1.1.3
   NADP + L-Homoserine <=> NADPH + H+ + L-Aspartate4-semialdehyde  (cytosol)
   Genes: hip:CGSHiEE_02840

4. Aspartate-Semialdehyde Dehydrogenase (rxn33374_c), EC 1.2.1.11
   NADPH + H+ + 4-Phospho-L-aspartate <=> NADP + Phosphate + L-Aspartate4-semialdehyde  (cytosol)
   Genes: kci:CKCE_0405 or ahi:VU14_08340 or hip:CGSHiEE_08980

5. L-2,4-diaminobutyrate:2-oxoglutarate 4-aminotransferase (rxn04786_c), EC 2.6.1.-, 2.6.1.76
   L-Glutamate + L-Aspartate4-semialdehyde <=> L-2,4-Diaminobutyrate + 2-Oxoglutarate  (cytosol)
   Genes: hie:R2846_1360

6. 3Php Transaminase (rxn20630_c), EC 2.6.1.52
   phosphoserine + 2-Oxoglutarate <=> 3-Phosphonooxypyruvate + L-Glutamate  (cytosol)
   Genes: hie:R2846_1175

7. Phosphoglycerate Dehydrogenase (rxn31801_c), EC 1.1.1.95
   NAD + 3-Phosphoglycerate <=> NADH + H+ + 3-Phosphonooxypyruvate  (cytosol)
   Genes: hie:R2846_0114

8. L-2,4-diaminobutanoate carboxy-lyase (rxn07465_c), EC 4.1.1.86
   H+ + L-2,4-Diaminobutyrate => 1,3-Propanediamine + CO2  (cytosol)
   Genes: hie:R2846_1363

9. Aspartate Kinase (rxn27724_c), EC 2.7.2.4
   ATP + L-Aspartate <=> 4-Phospho-L-aspartate + ADP  (cytosol)
   Genes: hip:CGSHiEE_02840 or hik:HifGL_001303

10. L-O-Phosphoserine phosphohydrolase (rxn30983_c), EC 3.1.3.3
   H2O + phosphoserine => Phosphate + L-Serine  (cytosol)
   Genes: hit:NTHI1192 or vcp:H9L18_07315

11. L-Serine Ammonia-Lyase (rxn32961_c), EC 4.2.1.13, 4.3.1.17, 4.3.1.19
   L-Serine => NH3 + Pyruvate  (cytosol)
   Genes: hie:R2846_1587 or hie:R2846_0293

12. 5,10-Methylenetetrahydrofolate:glycine hydroxymethyltransferase (rxn38130_c), EC 2.1.2.1
   L-Serine + Tetrahydrofolate <=> H2O + Glycine + 5-10-Methylenetetrahydrofolate  (cytosol)
   Genes: hip:CGSHiEE_07580 or fnc:HMPREF0946_01282

13. S-Aminomethyldihydrolipoylprotein:(6S)-Tetrahydrofolate Aminomethyltransferase (Ammonia-Forming) (rxn06600_c), EC 2.1.2.10
   S-Aminomethyldihydrolipoylprotein + Tetrahydrofolate <=> Dihydrolipolprotein + NH3 + 5-10-Methylenetetrahydrofolate  (cytosol)
   Genes: bsed:DN745_17140

14. dihydrolipoylprotein:NAD+ oxidoreductase (rxn30386_c), EC 1.8.1.4
   NAD + Dihydrolipolprotein <=> Lipoylprotein + NADH + H+  (cytosol)
   Genes: hie:R2846_0758 or spho:C3E99_02635

15. Cdp-Diacylglycerol:L-Serine 3-Phosphatidyltransferase (rxn06044_c), EC 2.7.8.8
   CDP-diacylglycerol + L-Serine <=> CMP + H+ + ps_BS  (cytosol)
   Genes: hit:NTHI0549

16. Tryptophan Synthase (rxn33994_c), EC 4.2.1.20
   L-Serine + Indoleglycerol phosphate <=> H2O + L-Tryptophan + Glyceraldehyde3-phosphate  (cytosol)
   Genes: hie:R2846_0908 or hie:R2846_0909

17. D-Glycerate Dehydrogenase (rxn27943_c), EC 1.1.1.26, 1.1.1.29, 1.1.1.81
   Glycerate + NAD <=> Hydroxypyruvate + NADH + H+  (cytosol)
   Genes: hip:CGSHiEE_05360

18. ATP:L-homoserine O-phosphotransferase (rxn38153_c), EC 2.7.1.39
   ATP + L-Homoserine => O-Phospho-L-homoserine + ADP + H+  (cytosol)
   Genes: hin:HI0088

19. O-Phospho-L-homoserine phospho-lyase (adding water) (rxn31088_c), EC 4.2.3.1, 4.2.99.2
   H2O + O-Phospho-L-homoserine => Phosphate + L-Threonine  (cytosol)
   Genes: hie:R2846_0556

20. L-serine dehydratase (rxn30143_c), EC 4.3.1.19
   L-Threonine => 2-Oxobutyrate + NH3  (cytosol)
   Genes: hie:R2846_1587

21. R09800 (rxn16641_c), EC 3.5.4.44
   Ectoine + H2O <=> (2S)-2-acetamido-4-aminobutanoate  (cytosol)
   Genes: htq:FRZ44_35360

Genes: hie:R2846_1587, hie:R2846_0293, hie:R2846_1175, rsq:Rsph17025_2498, hip:CGSHiEE_07580, fnc:HMPREF0946_01282, hip:CGSHiEE_02840, hik:HifGL_001303, kci:CKCE_0405, ahi:VU14_08340, hip:CGSHiEE_08980, hit:NTHI0549, hit:NTHI1192, vcp:H9L18_07315, hie:R2846_0114, hie:R2846_0908, hie:R2846_0909, hip:CGSHiEE_05360, hie:R2846_1360, bsed:DN745_17140, hin:HI0088, hie:R2846_0556, hie:R2846_0758, spho:C3E99_02635, hie:R2846_1363, htq:FRZ44_35360